One subsystem of AGORA 1.03 Escherichia coli UTI89 (UPEC), a genome-scale metabolic model of Escherichia coli UTI89 (UPEC): 19 reactions and 20 genes.

1. D-Fructose 1-Phosphate D-Glyceraldehyde-3-Phosphate-Lyase, EC 4.1.2.13
   D-Fructose 1-phosphate <=> Dihydroxyacetone phosphate + D-Glyceraldehyde  (cytosol)
   Genes: 364106.8.peg.3280

2. L-fuculose 1-phosphate aldolase, EC 4.1.2.17
   L-Fuculose 1-phosphate <=> Dihydroxyacetone phosphate + (S)-lactaldehyde  (cytosol)
   Genes: 364106.8.peg.3150

3. Rhamnulose-1-phosphate aldolase, EC 4.1.2.19
   L-Rhamnulose 1-phosphate <=> Dihydroxyacetone phosphate + (S)-lactaldehyde  (cytosol)
   Genes: 364106.8.peg.4374

4. L-fucose isomerase, EC 5.3.1.3
   L-fucose <=> L-fuculose  (cytosol)
   Genes: 364106.8.peg.3153

5. L-fuculokinase, EC 2.7.1.51
   ATP + L-fuculose => ADP + L-Fuculose 1-phosphate + proton  (cytosol)
   Genes: 364106.8.peg.3154

6. Hexokinase (D-Mannose:ATP), EC 2.7.1.1, 2.7.1.7
   ATP + D-Mannose => ADP + proton + D-Mannose 6-phosphate  (cytosol)

7. Mannose-6-Phosphate Isomerase, EC 5.3.1.8
   D-Mannose 6-phosphate <=> D-Fructose 6-phosphate  (cytosol)
   Genes: 364106.8.peg.1846

8. mannitol-1-phosphate 5-dehydrogenase, EC 1.1.1.17
   D-Mannitol 1-phosphate + Nicotinamide adenine dinucleotide <=> D-Fructose 6-phosphate + proton + Nicotinamide adenine dinucleotide - reduced  (cytosol)
   Genes: 364106.8.peg.4049

9. sorbitol-6-phosphate dehydrogenase, EC 1.1.1.140
   Nicotinamide adenine dinucleotide + D-Sorbitol 6-phosphate <=> D-Fructose 6-phosphate + proton + Nicotinamide adenine dinucleotide - reduced  (cytosol)
   Genes: 364106.8.peg.3048 or 364106.8.peg.4467

10. Phosphomannomutase, EC 5.4.2.8
   D-Mannose 1-phosphate <=> D-Mannose 6-phosphate  (cytosol)
   Genes: 364106.8.peg.2348

11. Mannose-1-Phosphate Guanylyltransferase (GDP), EC 2.7.7.22
   GDP + proton + D-Mannose 1-phosphate => GDP-alpha-D-mannose(2-) + hydrogenphosphate  (cytosol)
   Genes: 364106.8.peg.2350

12. GDP-D-Mannose Dehydratase, EC 4.2.1.47
   GDP-alpha-D-mannose(2-) => GDP-4-dehydro-6-deoxy-alpha-D-mannose(2-) + Water  (cytosol)
   Genes: 364106.8.peg.2354

13. GDP-L-Fucose Synthase, EC 1.1.1.271
   GDP-4-dehydro-6-deoxy-alpha-D-mannose(2-) + proton + Nicotinamide adenine dinucleotide phosphate - reduced => GDP-L-fucose(2-) + Nicotinamide adenine dinucleotide phosphate  (cytosol)
   Genes: 364106.8.peg.2353

14. L-rhamnose isomerase, EC 5.3.1.14
   L-Rhamnose <=> L-Rhamnulose  (cytosol)
   Genes: 364106.8.peg.4375

15. rhamnulokinase, EC 2.7.1.5
   ATP + L-Rhamnulose => ADP + proton + L-Rhamnulose 1-phosphate  (cytosol)
   Genes: 364106.8.peg.4376

16. D-Sorbitol Dehydrogenase (D-Fructose Producing), EC 1.1.1.14, 1.1.1.15
   Nicotinamide adenine dinucleotide + D-glucitol => D-Fructose + proton + Nicotinamide adenine dinucleotide - reduced  (cytosol)
   Genes: 364106.8.peg.3407 or 364106.8.peg.4934

17. Hexokinase (D-Fructose:ATP), EC 2.7.1.1, 2.7.1.4
   ATP + D-Fructose => ADP + D-Fructose 6-phosphate + proton  (cytosol)
   Genes: 364106.8.peg.3643

18. xylose isomerase, EC 5.3.1.5
   D-glucose <=> D-Fructose  (cytosol)
   Genes: 364106.8.peg.4019

19. L-sorbose 1-phosphate reductase
   Nicotinamide adenine dinucleotide phosphate - reduced + L-Sorbose 1-phosphate <=> Nicotinamide adenine dinucleotide phosphate + D-Sorbitol 6-phosphate  (cytosol)
   Genes: 364106.8.peg.4462

Genes: 364106.8.peg.3280, 364106.8.peg.3153, 364106.8.peg.3154, 364106.8.peg.3150, 364106.8.peg.2353, 364106.8.peg.2354, 364106.8.peg.3643, 364106.8.peg.4049, 364106.8.peg.2350, 364106.8.peg.1846, 364106.8.peg.2348, 364106.8.peg.4375, 364106.8.peg.4376, 364106.8.peg.4374, 364106.8.peg.3407, 364106.8.peg.4934, 364106.8.peg.3048, 364106.8.peg.4467, 364106.8.peg.4462, 364106.8.peg.4019

Subsystem: Fructose and mannose metabolism